One subsystem of Automatically generated model for Zebrafish-Skin-dko - Zebrafish-Skin-dko (SimonLammmm/ad-pd-retinoid), a genome-scale metabolic model of an organism or community that the file does not name: 17 reactions.
The model file names no subsystems; reactions are grouped by the subsystem or pathway that their identifiers have in BiGG, VMH, KEGG or MetaCyc, so a group may be only a fragment of its pathway.

1. UTP:L-glutamine amido-ligase (ADP-forming) [cytosol], EC 6.3.4.2
   H2O + ATP + L-Glutamine + UTP => ADP + Phosphate + L-Glutamate + CTP  (cytoplasm)

2. orotidine-5'-phosphate carboxy-lyase (UMP-forming) [cytosol], EC 4.1.1.23
   Orotidine 5'-phosphate => CO2 + UMP  (cytoplasm)

3. carbamoyl-phosphate:L-aspartate carbamoyltransferase [cytosol], EC 2.1.3.2
   L-Aspartate + Carbamoyl phosphate <=> Phosphate + N-Carbamoyl-L-aspartate  (cytoplasm)

4. (S)-dihydroorotate amidohydrolase [cytosol], EC 3.5.2.3
   H2O + (S)-Dihydroorotate <=> N-Carbamoyl-L-aspartate  (cytoplasm)

5. Orotidine-5'-phosphate:diphosphate phospho-alpha-D-ribosyl-transferase [cytosol], EC 2.4.2.10
   Diphosphate + Orotidine 5'-phosphate <=> 5-Phospho-alpha-D-ribose 1-diphosphate + Orotate  (cytoplasm)

6. 5-phosphoribosylamine:diphosphate phospho-alpha-D-ribosyltransferase (glutamate-amidating) [cytosol], EC 2.4.2.14
   H2O + L-Glutamine + 5-Phospho-alpha-D-ribose 1-diphosphate => Diphosphate + L-Glutamate + 5-Phospho-beta-D-ribosylamine  (cytoplasm)

7. 10-Formyltetrahydrofolate:5'-phosphoribosylglycinamide formyltransferase [cytosol], EC 2.1.2.2
   10-Formyltetrahydrofolate + N1-(5-Phospho-D-ribosyl)glycinamide <=> 5,6,7,8-Tetrahydrofolate + N2-Formyl-N1-(5-phospho-D-ribosyl)glycinamide  (cytoplasm)

8. 5'-Phosphoribosylformylglycinamide:L-glutamine amido-ligase (ADP-forming) [cytosol], EC 6.3.5.3
   H2O + ATP + L-Glutamine + N2-Formyl-N1-(5-phospho-D-ribosyl)glycinamide => ADP + Phosphate + L-Glutamate + 2-(Formamido)-N1-(5-phospho-D-ribosyl)acetamidine  (cytoplasm)

9. 2-(Formamido)-N1-(5-phosphoribosyl)acetamidine cyclo-ligase (ADP-forming) [cytosol], EC 6.3.3.1
   ATP + 2-(Formamido)-N1-(5-phospho-D-ribosyl)acetamidine => ADP + Phosphate + 5-amino-1-(5-phospho-D-ribosyl)imidazole  (cytoplasm)

10. 1-(5'-Phosphoribosyl)-5-amino-4-(N-succinocarboxamide)-imidazole AMP-lyase [cytosol], EC 4.3.2.2
   (S)-2-[5-Amino-1-(5-phospho-D-ribosyl)imidazole-4-carboxamido]succinate <=> Fumarate + 5-Amino-1-(5-Phospho-D-ribosyl)imidazole-4-carboxamide  (cytoplasm)

11. 10-Formyltetrahydrofolate:5'-phosphoribosyl-5-amino-4-imidazolecarboxamide formyltransferase [cytosol], EC 2.1.2.3
   10-Formyltetrahydrofolate + 5-Amino-1-(5-Phospho-D-ribosyl)imidazole-4-carboxamide => 5,6,7,8-Tetrahydrofolate + 5-Formamido-1-(5-phospho-D-ribosyl)imidazole-4-carboxamide  (cytoplasm)

12. IMP 1,2-hydrolase (decyclizing) [cytosol], EC 2.1.2.3
   H2O + IMP <=> 5-Formamido-1-(5-phospho-D-ribosyl)imidazole-4-carboxamide  (cytoplasm)

13. N6-(1,2-dicarboxyethyl)AMP AMP-lyase (fumarate-forming) [cytosol], EC 4.3.2.2
   N6-(1,2-Dicarboxyethyl)-AMP <=> AMP + Fumarate  (cytoplasm)

14. IMP:NAD+ oxidoreductase [cytosol], EC 1.1.1.205
   H2O + NAD+ + IMP => NADH + H+ + Xanthosine 5'-phosphate  (cytoplasm)

15. Xanthosine-5'-phosphate:L-glutamine amido-ligase (AMP-forming) [cytosol], EC 6.3.5.2
   H2O + ATP + L-Glutamine + Xanthosine 5'-phosphate => Diphosphate + AMP + L-Glutamate + GMP  (cytoplasm)

16. inosine-5'-phosphate:NADP+ oxidoreductase (aminating); [cytosol], EC 1.7.1.7
   NADPH + H+ + GMP => NADP+ + Ammonia + IMP  (cytoplasm)

17. IMP:L-aspartate ligase (GDP-forming) [cytosol], EC 6.3.4.4
   GTP + L-Aspartate + IMP => Phosphate + GDP + N6-(1,2-Dicarboxyethyl)-AMP  (cytoplasm)

Subsystem: Purine and Pyrimidine Biosynthesis